One subsystem of output_orthofinder_from_IAI1 (PaulineGHG/aucomana), a genome-scale metabolic model of an organism or community that the file does not name: 5 reactions and 7 genes.

- CDP + a reduced thioredoxin → dCDP + an oxidized thioredoxin + H2O in the cytosol. ribonucleoside-diphosphate reductase 2, encoded by (SF2704) or (SF2317) or (SF2703) or (SF2316).
- dCDP + ATP → dCTP + ADP in the cytosol. multifunctional nucleoside diphosphate kinase and apyrimidinic endonuclease and 3'-phosphodiesterase, encoded by SF2564.
- a 5,10-methylenetetrahydrofolate + dUMP → dTMP + a 7,8-dihydrofolate in the cytosol. thymidylate synthetase, encoded by SF2837.
- ATP + dTMP → ADP + dTDP in the cytosol. thymidylate kinase, encoded by SF1102.
- dTDP + ATP → dTTP + ADP in the cytosol. multifunctional nucleoside diphosphate kinase and apyrimidinic endonuclease and 3'-phosphodiesterase, encoded by SF2564.

Genes: SF2704, SF2317, SF2703, SF2316, SF2564, SF1102, SF2837

Subsystem: pyrimidine deoxyribonucleotides biosynthesis from CTP